Inorganic Ion Transport and Metabolism in Pseudomonas syringae pv. syringae B728a
Subsystem of KBase model GCF_000012245.1, a genome-scale metabolic model of Pseudomonas syringae pv. syringae B728a. It holds 13 reactions and 26 genes.
The model file names no subsystems; reactions are grouped by the subsystem or pathway that their identifiers have in BiGG, VMH, KEGG or MetaCyc, so a group may be only a fragment of its pathway.

reaction | equation | compartment | EC | gene rule | PMID
rxn05625_c0: nitrite transport in via proton symport, reversible | H+ [extracellular space] + Nitrite [extracellular space] ⇌ H+ [cytosol] + Nitrite [cytosol] | several | - | Psyr_2102 | -
rxn05516_c0: Cadmium-translocating P-type ATPase | H2O [cytosol] + ATP [cytosol] + Cd2+ [cytosol] → ADP [cytosol] + Phosphate [cytosol] + H+ [cytosol] + Cd2+ [extracellular space] | several | 3.6.3.3, 3.6.3.46, 3.A.3.-.- | Psyr_0654 and Psyr_4837 | -
rxn08471_c0: FMNH2-dependent monooxygenase (sulfoacetate) | O2 + FMNH2 + Sulfoacetate → H2O + Glyoxalate + FMN + H+ + Sulfite | cytosol | - | Psyr_3599 and Psyr_3247 | -
rxn05145_c0: phosphate-transporting ATPase | H2O [cytosol] + ATP [cytosol] + Phosphate [extracellular space] ⇌ ADP [cytosol] + 2 Phosphate [cytosol] + H+ [cytosol] | several | 3.6.3.27, 3.A.1.7.-, 7.3.2.1 | Psyr_3105 and Psyr_5039 and Psyr_5041 and Psyr_5040 and Psyr_3104 and Psyr_5038 and Psyr_3106 and Psyr_3103 | -
rxn05150_c0: zinc transport via ABC system | H2O [cytosol] + ATP [cytosol] + Zn2+ [extracellular space] → ADP [cytosol] + Phosphate [cytosol] + Zn2+ [cytosol] + H+ [cytosol] | several | 3.A.1.15.-, 7.2.2.s | Psyr_2366 and Psyr_0275 and Psyr_0278 and Psyr_2368 and Psyr_0277 and Psyr_2367 | -
rxn10168_c0: K(+)-importing ATPase | H2O [cytosol] + ATP [cytosol] + K+ [extracellular space] → ADP [cytosol] + Phosphate [cytosol] + H+ [cytosol] + K+ [cytosol] | several | 3.6.3.10, 3.6.3.12, 7.2.2.d | Psyr_2048 or Psyr_2047 or Psyr_2049 | -
rxn05737_c0: FMN-dependent monooxygenase (taurine) | O2 + Taurine + FMNH2 → H2O + FMN + H+ + Sulfite + Aminoacetaldehyde | cytosol | 1.14.14.5 | Psyr_3599 and Psyr_3247 | -
rxn05153_c0: sulfate-transporting ATPase | H2O [cytosol] + ATP [cytosol] + Sulfate [extracellular space] → ADP [cytosol] + Phosphate [cytosol] + Sulfate [cytosol] + H+ [cytosol] | several | 3.6.3.25 | Psyr_0081 and Psyr_0083 and Psyr_0082 and Psyr_0084 | -
rxn05195_c0: ATP phosphohydrolase (ferric-ion-transporting) | H2O [cytosol] + ATP [cytosol] + fe3 [extracellular space] → ADP [cytosol] + Phosphate [cytosol] + H+ [cytosol] + fe3 [cytosol] | several | 3.6.3.30, 7.2.2.e | - | -
rxn10343_c0: Mercury (Hg+2) ABC transporter | H2O [cytosol] + ATP [cytosol] + Hg2+ [cytosol] → ADP [cytosol] + Phosphate [cytosol] + H+ [cytosol] + Hg2+ [extracellular space] | several | - | Psyr_0654 and Psyr_4837 | -
rxn08469_c0: FMNH2-dependent monooxygenase (ethanesulfonate) | O2 + FMNH2 + ethanesulfonate → H2O + FMN + H+ + Acetaldehyde + Sulfite | cytosol | - | Psyr_3599 and Psyr_3247 | -
rxn05176_c0: thiosulfate transport via ABC system | H2O [cytosol] + ATP [cytosol] + H2S2O3 [extracellular space] → ADP [cytosol] + Phosphate [cytosol] + H+ [cytosol] + H2S2O3 [cytosol] | several | 3.6.3.25, 7.3.2.d | Psyr_0084 or Psyr_0081 | -
rxn08467_c0: FMNH2-dependent monooxygenase | O2 + FMNH2 + Isethionate → H2O + FMN + H+ + Sulfite + Glycolaldehyde | cytosol | 1.14.14.5 | Psyr_3599 and Psyr_3247 | -